KBase model GCF_000973725.1: beta-Alanine metabolism
Organism: Pontibacter korlensis
4 reactions and 8 genes.
The model file names no subsystems; reactions are grouped by the subsystem or pathway that their identifiers have in BiGG, VMH, KEGG or MetaCyc, so a group may be only a fragment of its pathway.

- 3-Hydroxypropanoyl-CoA ⇌ H2O + Acrylyl-CoA in the cytosol. 3-Hydroxypropionyl-CoA hydro-lyase (EC 4.2.1.116, 4.2.1.17), encoded by PKOR_RS22185 and PKOR_RS03875 and PKOR_RS14575.
- L-Aspartate + H+ → CO2 + beta-Alanine in the cytosol. L-aspartate 1-carboxy-lyase (beta-alanine-forming) (EC 4.1.1.11, 4.1.1.15), encoded by PKOR_RS06675.
- NADH + 2 H+ + beta-Alanine ⇌ H2O + NAD + 3-Aminopropanal in the cytosol. 3-aminopropanal:NAD+ oxidoreductase (EC 1.2.1.-, 1.2.1.19, 1.2.1.3), encoded by PKOR_RS21605 and PKOR_RS15405 and PKOR_RS18560.
- ATP + beta-Alanine + Pantoate → PPi + AMP + 2 H+ + PAN in the cytosol. (R)-Pantoate:beta-alanine ligase (AMP-forming) (EC 6.3.2.1), encoded by PKOR_RS06670.

Genes: PKOR_RS22185, PKOR_RS03875, PKOR_RS14575, PKOR_RS06675, PKOR_RS21605, PKOR_RS15405, PKOR_RS18560, PKOR_RS06670